Folate biosynthesis in Lacticaseibacillus manihotivorans DSM 13343 = JCM 12514
Subsystem of Lactobacillus manihotivorans DSM 13343 = JCM 12514 (Tjmoutinho/Lactobacillus), a genome-scale metabolic model of Lacticaseibacillus manihotivorans DSM 13343 = JCM 12514. It holds 11 reactions and 8 genes.
The model file names no subsystems; reactions are grouped by the subsystem or pathway that their identifiers have in BiGG, VMH, KEGG or MetaCyc, so a group may be only a fragment of its pathway.

reaction | equation | compartment | EC | gene rule | PMID
rxn02504_c: 2-amino-4-hydroxy-6-(D-erythro-1,2,3-trihydroxypropyl)-7,8-dihydropteridine glycolaldehyde-lyase | Dihydroneopterin ⇌ Glycolaldehyde + 6-hydroxymethyl dihydropterin | cytosol | 4.1.2.25 | 1423769_._4_._peg_._803 | -
rxn02503_c: ATP:2-amino-4-hydroxy-6-hydroxymethyl-7,8-dihydropteridine 6'-pyrophosphotransferase | ATP + 6-hydroxymethyl dihydropterin ⇌ AMP + H+ + 2-Amino-4-hydroxy-6-hydroxymethyl-7-8-dihydropteridinediphosphate | cytosol | 2.7.6.3 | 1423769_._4_._peg_._804 | -
rxn02201_c: 2-amino-4-hydroxy-6-hydroxymethyl-7,8-dihydropteridine-diphosphate:4-aminobenzoate 2-amino-4-hydroxydihydropteridine-6-methenyltransferase | ABEE + 2-Amino-4-hydroxy-6-hydroxymethyl-7-8-dihydropteridinediphosphate → PPi + H+ + Dihydropteroate | cytosol | 2.5.1.15 | 1423769_._4_._peg_._808 or 1423769_._4_._peg_._1267 | -
rxn02200_c: 2-amino-4-hydroxy-6-hydroxymethyl-7,8-dihydropteridine:4-aminobenzoate 2-amino-4-hydroxydihydropteridine-6-methenyltransferase | ABEE + 6-hydroxymethyl dihydropterin ⇌ H2O + Dihydropteroate | cytosol | 2.5.1.15 | 1423769_._4_._peg_._808 or 1423769_._4_._peg_._1267 | -
rxn01603_c: 7,8-dihydropteroate:L-glutamate ligase (ADP-forming) | ATP + L-Glutamate + Dihydropteroate → ADP + Phosphate + H+ + Dihydrofolate | cytosol | 6.3.2.12, 6.3.2.17 | (1423769_._4_._peg_._1658 or 1423769_._4_._peg_._806) and (1423769_._4_._peg_._1658 or 1423769_._4_._peg_._806) | -
rxn01257_c: chorismate:L-glutamine aminotransferase | L-Glutamine + Chorismate ⇌ L-Glutamate + ADC | cytosol | 2.6.1.85 | 1423769_._4_._peg_._2960 or 1423769_._4_._peg_._2960 | -
rxn00689_c: Tetrahydrofolate:L-glutamate gamma-ligase (ADP-forming) | ATP + L-Glutamate + Tetrahydrofolate → ADP + Phosphate + H+ + THF-L-glutamate | cytosol | 6.3.2.17 | (1423769_._4_._peg_._1658 or 1423769_._4_._peg_._806) and (1423769_._4_._peg_._1658 or 1423769_._4_._peg_._806) | -
rxn00302_c: GTP 8,9-hydrolase | H2O + GTP → Formamidopyrimidine nucleoside triphosphate | cytosol | 3.5.4.16 | 1423769_._4_._peg_._805 | -
rxn03419_c: formamidopyrimidine nucleoside triphosphate amidohydrolase | H2O + Formamidopyrimidine nucleoside triphosphate ⇌ Formate + H+ + 2,5-Diaminopyrimidine nucleoside triphosphate | cytosol | 3.5.4.16 | 1423769_._4_._peg_._805 | -
rxn03421_c: 2,5-Diaminopyrimidine nucleoside triphosphate mutase | 2,5-Diaminopyrimidine nucleoside triphosphate ⇌ 2,5-Diamino-6-(5'-triphosphoryl-3',4'-trihydroxy-2'-oxopentyl)- amino-4-oxopyrimidine | cytosol | 3.5.4.16 | 1423769_._4_._peg_._805 | -
rxn03174_c: 2-Amino-4-hydroxy-6-(erythro-1,2,3-trihydroxypropyl) dihydropteridine triphosphate hydrolase | 2,5-Diamino-6-(5'-triphosphoryl-3',4'-trihydroxy-2'-oxopentyl)- amino-4-oxopyrimidine → H2O + 7,8-Dihydroneopterin 3'-triphosphate | cytosol | 3.5.4.16 | 1423769_._4_._peg_._805 | -

Genes: 1423769_._4_._peg_._808, 1423769_._4_._peg_._1267, 1423769_._4_._peg_._803, 1423769_._4_._peg_._805, 1423769_._4_._peg_._804, 1423769_._4_._peg_._2960, 1423769_._4_._peg_._1658, 1423769_._4_._peg_._806